AGORA2 Acinetobacter baumannii AC12: Unassigned
Organism: Acinetobacter baumannii AC12
5 reactions and 4 genes.

- ATP + H+ + Propionate -> Propinol adenylate + Diphosphate in the cytosol. Propanoate:CoA ligase (AMP-forming) irreversible, encoded by Acinetobacter_baumannii_AC12__.RAST.CDS.1031.
- Propinol adenylate + CoA <-> AMP + H+ + Propanoyl-CoA in the cytosol. Propinol Adenylate:Coa Ligase (AMP-Forming) Ec:6.2.1.17 Ec:6.2.1.1, encoded by Acinetobacter_baumannii_AC12__.RAST.CDS.1031. MetaNetX MNXR5630.
- ATP + D-glycerate -> 3-Phospho-D-glycerate + ADP + H+ in the cytosol. ATP:(R)-Glycerate 3-Phosphotransferase Ec:2.7.1.31, encoded by Acinetobacter_baumannii_AC12__.RAST.CDS.413. MetaNetX MNXR2756.
- Isocitrate + NADP+ <-> oxalatosuccinate(3-) + H+ + NADPH in the cytosol. Isocitrate:NADP+ Oxidoreductase (Decarboxylating) Ec:1.1.1.42, encoded by Acinetobacter_baumannii_AC12__.RAST.CDS.542 or Acinetobacter_baumannii_AC12__.RAST.CDS.544. KEGG R01899; MetaNetX MNXR105340.
- oxalatosuccinate(3-) + H+ -> 2-Oxoglutarate + CO2 in the cytosol. Oxalosuccinate:NADP+ Oxidoreductase (Decarboxylating) Ec:1.1.1.42, encoded by Acinetobacter_baumannii_AC12__.RAST.CDS.544 or Acinetobacter_baumannii_AC12__.RAST.CDS.542. KEGG R00268; MetaNetX MNXR105305.

Genes: Acinetobacter_baumannii_AC12__.RAST.CDS.544, Acinetobacter_baumannii_AC12__.RAST.CDS.542, Acinetobacter_baumannii_AC12__.RAST.CDS.1031, Acinetobacter_baumannii_AC12__.RAST.CDS.413